One subsystem of AGORA2 Salmonella enterica subsp enterica serovar Agona str 54 O 08, a genome-scale metabolic model of Salmonella enterica subsp enterica serovar Agona str 54 O 08, version 2.01: 28 reactions and 52 genes.

reaction | equation | compartment | EC | gene rule | PMID
arabinose-5-phosphate isomerase | D-ribulose 5-phosphate(2-) <=> D-Arabinose 5-phosphate | cytosol | 5.3.1.13 | SA54_RS14290 or (SA54_RS28135 or SA54_RS07645) | -
altronate hydrolase | D-Altronate => 2-Dehydro-3-deoxy-D-gluconate + Water | cytosol | 4.2.1.7 | SA54_RS11125 | -
2-dehydro-3-deoxygluconokinase | 2-Dehydro-3-deoxy-D-gluconate + ATP => 2-Dehydro-3-deoxy-D-gluconate 6-phosphate + ADP + proton | cytosol | 2.7.1.178, 2.7.1.45 | SA54_RS13200 | -
2-deoxy-D-gluconate 3-dehydrogenase | 2-Dehydro-3-deoxy-D-gluconate + Nicotinamide adenine dinucleotide <=> 2,5-Diketo-3-deoxy-D-gluconate + proton + Nicotinamide adenine dinucleotide - reduced | cytosol | - | SA54_RS07650 or WP_000602491.1 | -
L-arabinose isomerase | L-arabinose <=> L-Ribulose | cytosol | 5.3.1.4 | (SA54_RS23900 or WP_000151705.1) or (SA54_RS23610 or WP_001170625.1 or SA54_RS21905 or SA54_RS22010 or SA54_RS11580) | -
2-deoxy-D-gluconate 3-dehydrogenase | 2-Deoxy-D-gluconate + Nicotinamide adenine dinucleotide <=> 3-Dehydro-2-deoxy-D-gluconate + proton + Nicotinamide adenine dinucleotide - reduced | cytosol | - | SA54_RS07650 or WP_000602491.1 | -
D ribose aldose ketose isomerase | D-ribose <=> D-ribulose | cytosol | - | SA54_RS18245 | -
L-Galactono-1,4-lactone:oxygen 3-oxidoreductase | L-Galactono-1,4-lactone + O2 <=> L-ascorbate + Hydrogen peroxide + proton | cytosol | - | WP_000853982.1 | -
D-Gluconate:NAD+ 5-oxidoreductase | D-gluconate + Nicotinamide adenine dinucleotide <=> 5-Dehydro-D-gluconate + proton + Nicotinamide adenine dinucleotide - reduced | cytosol | - | WP_000998688.1 or WP_000125688.1 | -
D-Galactono-1,4-lactone hydroxyacylhydrolase | gamma-D-Galactonolactone + Water <=> D-Galactonate + proton | cytosol | - | WP_000560527.1 | -
ATP:D-galacturonate 1-phosphotransferase | ATP + D-Galacturonate <=> ADP + D-Galacturonate 1-phosphate | cytosol | - | WP_000132082.1 | -
glucuronate isomerase (D-glucuronate) | D-glucuronate <=> D-Fructuronate | cytosol | 5.3.1.12 | SA54_RS07085 or WP_000190182.1 | -
Mannonate oxidoreductase | D-Mannonate + Nicotinamide adenine dinucleotide <=> D-Fructuronate + proton + Nicotinamide adenine dinucleotide - reduced | cytosol | 1.1.1.57 | (SA54_RS07090 or SA54_RS19340 or SA54_RS07335 or WP_001181241.1) or (WP_000379532.1 or WP_000437132.1) | -
glucuronate isomerase (D-galacturonate) | D-Galacturonate <=> D-Tagaturonate | cytosol | 5.3.1.12 | SA54_RS07085 or WP_000190182.1 | -
3-keto-L-gulonate 6-phosphate decarboxylase | 3-keto-L-gulonate-6-phosphate + proton => Carbon dioxide + L-Xylulose 5-phosphate | cytosol | 4.1.1.85 | SA54_RS26925 | -
L-ribulose-5-phosphate 3-epimerase | L-Ribulose 5-phosphate <=> L-Xylulose 5-phosphate | cytosol | 5.1.3.22, 5.-.-.- | 1265626.3.4495_37.peg or 1265626.3.4617_38.peg | -
lacaldehyde reductase (R-propane-1,2-diol forming) | proton + (R)-lactaldehyde + Nicotinamide adenine dinucleotide - reduced <=> (R)-propane-1,2-diol + Nicotinamide adenine dinucleotide | cytosol | 1.1.1.77 | SA54_RS07865 or WP_000013562.1 or WP_000009261.1 | -
Lacaldehyde reductase (R-propane-1,2-diol forming), NADPH | proton + (R)-lactaldehyde + Nicotinamide adenine dinucleotide phosphate - reduced <=> (R)-propane-1,2-diol + Nicotinamide adenine dinucleotide phosphate | cytosol | 1.1.1.21 | SA54_RS22170 | -
D-mannonate hydrolyase | D-Mannonate => 2-Dehydro-3-deoxy-D-gluconate + Water | cytosol | 4.2.1.8 | SA54_RS07095 or WP_000815487.1 | -
ATP:D-ribulose-5-phosphate 1-phosphotransferase | ATP + D-ribulose 5-phosphate(2-) <=> ADP + proton + D-Ribulose 1,5-bisphosphate | cytosol | 2.7.1.19 | WP_001274690.1 or SA54_RS25725 | -
L-ribulose-phosphate 4-epimerase | L-Ribulose 5-phosphate <=> D-xylulose 5-phosphate(2-) | cytosol | 5.1.3.4 | WP_000888680.1 or WP_000893168.1 or SA54_RS23905 | -
Rhamnulokinase | ATP + L-xylulose <=> ADP + proton + L-Xylulose 1-phosphate | cytosol | 2.7.1.5 | SA54_RS23085 or WP_000143953.1 | -
UDP galactose:undecaprenyl-phosphate galactose phosphotransferase | Undecaprenyl phosphate + UDP-D-galactose(2-) <=> alpha-D-Galactosyl-diphosphoundecaprenol + UMP | cytosol | - | SA54_RS22020 | -
UDP-glucose 4,6-hydro-lyase (UDP-4-dehydro-6-deoxy-D-glucose-forming) | UDPglucose <=> Water + UDP-4-dehydro-6-deoxy-D-glucose | cytosol | - | WP_000815487.1 or SA54_RS07095 | -
UDPglucoseNAD+ oxidoreductase | Water + 2 Nicotinamide adenine dinucleotide + UDPglucose <=> 3 proton + 2 Nicotinamide adenine dinucleotide - reduced + UDP-D-glucuronate | cytosol | 1.1.1.22 | WP_000704825.1 or SA54_RS22030 | -
xylose isomerase | aldehydo-D-xylose <=> D-xylulose | cytosol | 5.3.1.5 | (WP_001149561.1 or SA54_RS12970) or (SA54_RS17640 or WP_000790027.1) | -
3-Dehydro-L-gulonate:NAD+ 2-oxidoreductase | 3-dehydro-L-gulonate + Nicotinamide adenine dinucleotide phosphate <=> (4R,5S)-4,5,6-trihydroxy-2,3-dioxohexanoate + proton + Nicotinamide adenine dinucleotide phosphate - reduced | cytosol | 1.1.1.130 | SA54_RS12935 or SA54_RS12935 | -
2,3 dioxo-L-gulonate reductase | (4R,5S)-4,5,6-trihydroxy-2,3-dioxohexanoate + proton + Nicotinamide adenine dinucleotide - reduced => 3-dehydro-L-gulonate + Nicotinamide adenine dinucleotide | cytosol | 1.1.1.- | SA54_RS12935 or SA54_RS12935 | -

Genes: SA54_RS12935, SA54_RS14290, SA54_RS28135, SA54_RS07645, SA54_RS11125, SA54_RS23900, WP_000151705.1, SA54_RS23610, WP_001170625.1, SA54_RS21905, SA54_RS22010, SA54_RS11580, SA54_RS13200, SA54_RS07650, WP_000602491.1, SA54_RS18245, WP_000853982.1, WP_000998688.1, WP_000125688.1, WP_000560527.1, WP_000132082.1, SA54_RS07085, WP_000190182.1, SA54_RS26925, SA54_RS07865, WP_000013562.1, WP_000009261.1, SA54_RS22170, SA54_RS07090, SA54_RS19340, SA54_RS07335, WP_001181241.1, WP_000379532.1, WP_000437132.1, SA54_RS07095, WP_000815487.1, WP_001274690.1, SA54_RS25725, 1265626.3.4495_37.peg, 1265626.3.4617_38.peg, WP_000888680.1, WP_000893168.1, SA54_RS23905, SA54_RS23085, WP_000143953.1, SA54_RS22020, WP_000704825.1, SA54_RS22030, WP_001149561.1, SA54_RS12970, SA54_RS17640, WP_000790027.1

Subsystem: Pentose and glucuronate interconversions